One subsystem of 1235800.0 (lanl/friendlyNets), a genome-scale metabolic model of Lachnospiraceae bacterium 10-1: 3 reactions.
The model file names no subsystems; reactions are grouped by the subsystem or pathway that their identifiers have in BiGG, VMH, KEGG or MetaCyc, so a group may be only a fragment of its pathway.

- DIHYDROLIPOYL-GCVH + NAD -> PROTEIN-LIPOYLLYSINE + NADH + H+ in the cytosol. RXN-8629 (EC 1.8.1.4), no gene assigned.
- Glycine + H+ + PROTEIN-LIPOYLLYSINE -> CO2 + AMINOMETHYLDIHYDROLIPOYL-GCVH in the cytosol. glycine:H-protein-lipoyllysine oxidoreductase (decarboxylating, acceptor-amino-methylating) (EC 1.4.4.2), no gene assigned.
- AMINOMETHYLDIHYDROLIPOYL-GCVH + Tetrahydrofolate -> NH3 + 5-10-Methylenetetrahydrofolate + DIHYDROLIPOYL-GCVH in the cytosol. [protein]-8-S-aminomethyldihydrolipoyllysine:tetrahydrofolate aminomethyltransferase (ammonia-forming) (EC 2.1.2.10), no gene assigned.

Subsystem: glycine biosynthesis II